Unknown_SEED_model (felipeg210303/B.-subtilis-FBA), a genome-scale metabolic model of an organism or community that the file does not name: subsystems with one or two reactions
The model file names no subsystems; reactions are grouped by the subsystem or pathway that their identifiers have in BiGG, VMH, KEGG or MetaCyc, so a group may be only a fragment of its pathway.

superpathway of phospholipid biosynthesis I (bacteria)
- Glycerol-3-phosphate + strcoa → CoA + 1-octadecanoyl-sn-glycerol 3-phosphate in the cytosol. stearoyl-glycerol-3-phosphate O-acyltransferase (EC 2.3.1.15), encoded by peg.1591 and peg.1810.

dipicolinate biosynthesis
- NAD + Dihydrodipicolinate ⇌ NADH + H+ + Dipicolinate in the cytosol. Dipicolinate synthase, encoded by (peg.1676) or (peg.1677).

ATP biosynthesis
- ADP [cytosol] + Phosphate [cytosol] + 4 H+ [extracellular space] ⇌ H2O [cytosol] + ATP [cytosol] + 3 H+ [cytosol]. ATP synthase (four protons for one ATP) (EC 3.6.3.14, 7.1.2.2), encoded by peg.3687 and peg.3688 and peg.3689 and peg.3690 and peg.3691 and peg.3692 and peg.3693 and peg.3694 and peg.3695.

pyruvate fermentation to hexanol (engineered)
- NADH + H+ + (2E)-Hexenoyl-CoA → NAD + Hexanoyl-CoA in the cytosol. acyl-CoA dehydrogenase (hexanoyl-CoA) (EC 1.3.99.3), encoded by (peg.3724) or (peg.3287) or (peg.452).

acetoin degradation
- NADH + Acetyl-CoA + H+ + Acetaldehyde → NAD + CoA + ACTN in the cytosol. Acetoin dehydrogenase (EC 2.3.1.190), encoded by peg.806 and peg.807 and peg.808 and peg.809.

Xylene degradation
- NAD + CoA + Propanal ⇌ NADH + H+ + Propionyl-CoA in the cytosol. methylmalonate-semialdehyde dehydrogenase (propanol) (EC 1.2.1.27), encoded by peg.3981.
- 2-Hydroxy-5-methyl-cis,cis-muconate ⇌ 2-Oxo-5-methyl-cis-muconate in the cytosol. 2-Hydroxy-5-methyl-cis,cis-muconate 2-Oxo-5-methyl-cis-muconate (EC 5.3.2.-), encoded by peg.3760.

long-chain fatty acid activation
- ATP + CoA + H+ + ocdca → PPi + AMP + strcoa in the cytosol. fatty-acid--CoA ligase (octadecanoate) (EC 6.2.1.3), encoded by (peg.1027) or (peg.2859) or (peg.1829) or (peg.1036) or (peg.1720) or (peg.417).
- ATP + CoA + H+ + Myristic acid → PPi + AMP + Myristoyl-CoA in the cytosol. fatty-acid--CoA ligase (tetradecanoate) (EC 6.2.1.3), encoded by (peg.1027) or (peg.1036) or (peg.2859) or (peg.1829) or (peg.1720) or (peg.417).

spermine and spermidine degradation I
- Acetyl-CoA + Spermidine → CoA + H+ + N1-Acetylspermidine in the cytosol. Spermidine acetyltransferase (EC 2.3.1.57), encoded by peg.2662.

muropeptide degradation
- L-alanine-D-glutamate ⇌ L-alanine-L-glutamate in the cytosol. L-alanyl-gamma-glutamate epimerase (EC 5.1.1.-, 5.1.1.20), encoded by peg.1300.
- H2O + L-alanine-L-glutamate ⇌ L-Glutamate + L-Alanine in the cytosol. L-alanyl-gamma-L-glutamate peptidase (EC 3.4.13.18), encoded by peg.282.

superpathway of branched chain amino acid biosynthesis
- NADPH + H+ + 2-Aceto-2-hydroxybutanoate ⇌ NADP + 2,3-Dihydroxy-3-methylvalerate in the cytosol. ketol-acid reductoisomerase (2-Acetolactate) (EC 1.1.1.86), encoded by peg.2832.

enterobacterial common antigen biosynthesis
- UDP-N-acetylglucosamine + Undecaprenylphosphate ⇌ UMP + Undecaprenyl diphospho N-acetyl-glucosamine in the cytosol. UDP-N-acetylglucosamine:undecaprenylphosphate N-acetylglucosamine -1-phosphate transferase (EC 2.7.8.33), encoded by peg.3559.

vancomycin resistance I
- H2O + Ala-Ala ⇌ 2 D-Alanine in the cytosol. D-Ala-D-Ala dipeptidase (EC 3.4.13.22), encoded by peg.1294.

Penicillin and cephalosporin biosynthesis
- H2O + Penam → H+ + Penicilloic acid in the cytosol. Penicillin hydrolase (EC 3.5.2.6), encoded by (peg.1883) or (peg.210) or (peg.167).
- H2O + Cephalosporin C ⇌ Acetate + H+ + Deacetylcephalosporin C in the cytosol. Cephalosporin-C acetylhdrolase (EC 3.1.1.41), encoded by peg.319.

S-adenosyl-L-methionine cycle I
- S-Ribosylhomocysteine ⇌ Homocysteine + 4-5-dihydroxy-2-3-pentanedione in the cytosol. S-(5-deoxy-D-ribos-5-yl)-L-homocysteine homocysteine-lyase (EC 4.4.1.21), encoded by peg.3070.

molybdenum cofactor biosynthesis
- H2O [cytosol] + ATP [cytosol] + Molybdate [extracellular space] → ADP [cytosol] + Phosphate [cytosol] + H+ [cytosol] + Molybdate [cytosol]. molybdate transport via ABC system (EC 3.6.3.29, 3.A.1.8.-), encoded by peg.3343 and peg.3344 and peg.3345.

glycerol degradation I
- Glycerol [cytosol] ⇌ Glycerol [extracellular space]. glycerol transport in/out via diffusion reversible, encoded by peg.928.

1,3-propanediol biosynthesis (engineered)
- D-Glucose [extracellular space] + H+ [extracellular space] ⇌ D-Glucose [cytosol] + H+ [cytosol]. D-glucose transport in via proton symport, encoded by (peg.1052) or (peg.393).

arsenic detoxification (mammals)
- Arsenite [cytosol] ⇌ Arsenite [extracellular space]. arsenite transporter via uniport, encoded by (peg.2581) or (peg.3610) or (peg.534).

ophiobolin F biosynthesis
- Isopentenyldiphosphate + Geranylgeranyl diphosphate → PPi + pendp in the cytosol. GGTT (EC 2.5.1.81), encoded by peg.2278 and peg.2280.

tetrahydropteridine recycling
- NADP + Tetrahydropteridine ⇌ NADPH + H+ + Dihydropteridine in the cytosol. 5,6,7,8-tetrahydropteridine:NADPH+ oxidoreductase (EC 1.5.1.34), encoded by (peg.783) or (peg.566) or (peg.548) or (peg.1959).

superpathway of purine nucleotides de novo biosynthesis II
- ATP + Formate + GAR → ADP + Phosphate + H+ + N-Formyl-GAR in the cytosol. glycinamide ribonucleotide transformylase (EC 2.1.2.-), encoded by peg.224.

Primary bile acid biosynthesis
- H2O + Glycocholate ⇌ Glycine + Cholate in the cytosol. Glycocholate amidohydrolase (EC 3.5.1.24), encoded by peg.3959.
- H2O + Glycochenodeoxycholate ⇌ Glycine + Chenodiol in the cytosol. Glycochenodeoxycholate amidohydrolase (EC 3.5.1.24), encoded by peg.3959.

Butirosin and neomycin biosynthesis
- NADPH + FMN + H+ → NADP + FMNH2 in the cytosol. FMNH2:NADP+ oxidoreductase (EC 1.5.1.29), encoded by (peg.3816) or (peg.783) or (peg.566) or (peg.548) or (peg.1959).

Polycyclic aromatic hydrocarbon degradation
- NADH + O2 + 2 H+ + 1-Hydroxy-2-naphthoate → H2O + NAD + CO2 + 1,2-Naphthalenediol in the cytosol. rxn03906 (EC 1.14.13.1), encoded by peg.723.

poly(ribitol phosphate) wall teichoic acid biosynthesis I (B. subtilis)
- UDP-N-acetyl-D-mannosamine + Undecaprenyl diphospho N-acetyl-glucosamine ⇌ UDP + N-Acetyl-beta-D-mannosaminyl-1,4-N-acetyl-D- glucosaminyldiphosphoundecaprenol in the cytosol. UDP-N-acetyl-D-mannosamine:N-acetyl-beta-D- (EC 2.4.1.187), encoded by peg.3582.

Aminobenzoate degradation
- H2O + Benzamide → NH3 + Benzoate in the cytosol. Acylamide aminohydrolase (EC 3.5.1.4), encoded by peg.1359.
- H2O + 4-Nitrophenyl phosphate → Phosphate + H+ + PNP in the cytosol. 4-Nitrophenyl phosphate phosphohydrolase (EC 3.1.3.1), encoded by peg.574.

Styrene degradation
- H2O + Acrylamide → NH3 + Acrylate in the cytosol. AMID5 (EC 3.5.1.4), encoded by peg.1359.

Chlorocyclohexane and chlorobenzene degradation
- H2O + Chloroacetic acid ⇌ H+ + Cl- + Glycolate in the cytosol. Chloroacetic acid halidohydrolase (EC 3.8.1.2), encoded by peg.2897.

Cyanoamino acid metabolism
- L-Glutamate + L-3-Cyanoalanine ⇌ H2O + gamma-Glutamyl-beta-cyanoalanine in the cytosol. (5-Glutamyl)-peptide:amino-acid 5-glutamyltransferase (EC 2.3.2.2), encoded by peg.1845.

arachidonate metabolites biosynthesis
- H2O + Leukotriene C4 ⇌ L-Glutamate + LTD4 in the cytosol. (5-Glutamyl)-peptide:amino-acid 5-glutamyltransferase (EC 2.3.2.2), encoded by peg.1845.

aminopropanol phosphate biosynthesis II
- H+ + L-2-Amino-acetoacetate → CO2 + Aminoacetone in the cytosol. L-2-amino-3-oxobutanoate decarboxylation (spontaneous), spontaneous (no gene).

Tyrosine metabolism
- NADH + O2 + H+ + 3-Hydroxyphenylacetate → H2O + NAD + Homoprotocatechuate in the cytosol. 3-Hydroxyphenylacetate,NADH:oxygen oxidoreductase (3-hydroxylating) (EC 1.14.13.3), encoded by peg.1865.
- NADH + O2 + H+ + 4-Hydroxyphenylacetate → H2O + NAD + Homoprotocatechuate in the cytosol. 4-hydroxyphenylacetate,NADH:oxygen oxidoreductase (3-hydroxylating) (EC 1.14.13.3), encoded by peg.1865.

Tryptophan metabolism
- H2O + Indole-3-acetamide → NH3 + Indoleacetate in the cytosol. Indole-3-acetamide amidohydrolase (EC 3.5.1.4), encoded by peg.1359.

Tropane, piperidine and pyridine alkaloid biosynthesis
- 2-Aminoadipate 6-semialdehyde → H2O + H+ + delta1-Piperideine-6-L-carboxylate in the cytosol. 2-Aminoadipate 6-semialdehyde (EC 1.4.1.18), spontaneous (no gene).

L-lysine biosynthesis I
- Pyruvate + L-Aspartate4-semialdehyde → 2 H2O + H+ + Dihydrodipicolinate in the cytosol. L-Aspartate-4-semialdehyde hydro-lyase (adding pyruvate and (EC 4.2.1.52), encoded by peg.1680.

rutin degradation
- O2 + H+ + Quercetin ⇌ CO + 2-Protocatechoylphloroglucinolcarboxylate in the cytosol. quercetin:oxygen 2,3-oxidoreductase (decyclizing) (EC 1.13.11.24), encoded by peg.4004.

Benzoate degradation
- NADP + (S)-3-Hydroxybutyryl-CoA ⇌ NADPH + H+ + Acetoacetyl-CoA in the cytosol. (S)-3-Hydroxybutanoyl-CoA:NADP+ oxidoreductase (EC 1.1.1.157), encoded by peg.2420.

sedoheptulose bisphosphate bypass
- ATP + Sedoheptulose7-phosphate ⇌ ADP + Sedoheptulose 1,7-bisphosphate in the cytosol. ATP:Sedoheptulose 7-phosphate 1-phosphotransferase (EC 2.7.1.11), encoded by peg.2922.

Carbon fixation in photosynthetic organisms
- Sedoheptulose 1,7-bisphosphate ⇌ Glycerone-phosphate + D-Erythrose4-phosphate in the cytosol. Sedoheptulose 1,7-bisphosphate D-glyceraldehyde-3-phosphate-lyase (EC 4.1.2.13), encoded by peg.3719.
- D-fructose-6-phosphate + Glyceraldehyde3-phosphate ⇌ D-Xylulose5-phosphate + D-Erythrose4-phosphate in the cytosol. D-Fructose 6-phosphate:D-glyceraldehyde-3-phosphate glycolaldehyde (EC 2.2.1.1), encoded by peg.1793.

D-arabinose degradation II
- D-Arabinose ⇌ D-Ribulose in the cytosol. D-Arabinose ketol-isomerase (EC 5.3.1.3), encoded by GROWMATCH.

D-Alanine metabolism
- L-Alanine ⇌ D-Alanine in the cytosol. L-Alanine racemase (EC 5.1.1.1), encoded by peg.464.
- ATP + 2 D-Alanine → ADP + Phosphate + H+ + Ala-Ala in the cytosol. D-AlanineD-Alanine ligase (ADP-forming) (EC 6.3.2.4), encoded by peg.456.

pentose phosphate pathway (oxidative branch) I
- NADP + D-glucose-6-phosphate ⇌ NADPH + H+ + 6-phospho-D-glucono-1-5-lactone in the cytosol. D-Glucose-6-phosphate:NADP+ 1-oxoreductase (EC 1.1.1.363, 1.1.1.49), encoded by peg.2390.

Dioxin degradation
- NADH + O2 + 2 H+ + SALC → H2O + NAD + CO2 + Catechol in the cytosol. salicylate,NADH:oxygen oxidoreductase (1-hydroxylating, (EC 1.14.13.1), encoded by peg.723.

Glutathione metabolism
- H2O + GSH ⇌ L-Glutamate + Cys-Gly in the cytosol. glutathione hydralase (periplasmic) (EC 2.3.2.2), encoded by (peg.1845) or (peg.2395) or (peg.3897).
- H2O2 + 2 GSH → 2 H2O + Oxidized glutathione in the cytosol. Glutathione:hydrogen-peroxide oxidoreductase (EC 1.11.1.9), encoded by peg.2196.

Carbon fixation pathways in prokaryotes
- FAD + Succinate ⇌ Fumarate + FADH2 in the cytosol. Succinate:(acceptor) oxidoreductase (EC 1.3.99.1), encoded by peg.2846 and peg.2847 and peg.2848.

Taurine and hypotaurine metabolism
- ATP + Acetate + H+ ⇌ ADP + Acetylphosphate in the cytosol. ATP:acetate phosphotransferase (EC 2.7.2.15), encoded by peg.2950.
- Phosphate + Acetyl-CoA + H+ ⇌ CoA + Acetylphosphate in the cytosol. Acetyl-CoA:orthophosphate acetyltransferase (EC 2.3.1.8), encoded by peg.3772.

superoxide radicals degradation
- 2 O2- → O2 + H2O2 in the cytosol. Superoxide:superoxide oxidoreductase (EC 1.15.1.1), encoded by (peg.1938) or (peg.1945) or (peg.2506).

TCA cycle IV (2-oxoglutarate decarboxylase)
- 2-Oxoglutarate + H+ → CO2 + 4-Oxobutanoate in the cytosol. 2-Oxoglutarate carboxy-lyase (EC 4.1.1.71), encoded by peg.3085.

(aminomethyl)phosphonate degradation
- H2O + PPi → 2 Phosphate + 2 H+ in the cytosol. Pyrophosphate phosphohydrolase (EC 3.6.1.1), encoded by (peg.4061) or (peg.3503).